# Flagellar assembly - Granulicella sp. 5B5
KEGG pathway grb02040
Organism: Granulicella sp. 5B5 (Prokaryotes > Bacteria > Acidobacteriota > Granulicella)
Projected from a reference pathway through KEGG orthologs, so not all of it need apply to this organism.
Only part of this genome's gene assignments is listed here.
Class: Cellular Processes > Cell motility

Genes:
flgB (GOB94_01510): flagellar basal-body rod protein FlgB [K02387]
flgC (GOB94_01505): flagellar basal-body rod protein FlgC [K02388]
flgF (GOB94_01400): flagellar basal-body rod protein FlgF [K02391]
flgG (GOB94_01395): flagellar basal-body rod protein FlgG [K02392]
flgI (GOB94_01380): flagellar P-ring protein FlgI [K02394]
flgK (GOB94_01360): flagellar hook-associated protein 1 [K02396]
flgL (GOB94_01355): flagellar hook-associated protein 3 FlgL [K02397]
flgM (GOB94_01370): negative regulator of flagellin synthesis FlgM [K02398]
flhA (GOB94_01425): flagellar biosynthesis protein FlhA [K02400]
flhB (GOB94_01430): flagellar biosynthesis protein FlhB [K02401]
fliD (GOB94_01345): flagellar hook-associated protein 2 [K02407]
fliE (GOB94_01500): flagellar hook-basal body complex protein FliE [K02408]
fliF (GOB94_01495): flagellar M-ring protein FliF [K02409]
fliG (GOB94_01490): flagellar motor switch protein FliG [K02410]
GOB94_01480: FliI/YscN family ATPase [K02412; EC 7.4.2.8]
GOB94_01455: hypothetical protein [K02417]
fliP (GOB94_01445): flagellar biosynthesis protein FliP [K02419]
fliR (GOB94_01435): flagellar biosynthesis protein FliR [K02421]
motA (GOB94_01540): chemotaxis protein MotA [K02556]
rpoD (GOB94_09440): RNA polymerase primary sigma factor [K03086]
